Model Exported from COBRA Toolbox (emilpaulitz/PCM): Calvin-Benson cycle
Organism: Arabidopsis thaliana
21 reactions and 114 genes.

1. (S)-Malate:NADP+ oxidoreductase(oxaloacetate-decarboxylating), EC 1.1.1.40
   Nicotinamide adenine dinucleotide phosphate + Malate → Nicotinamide adenine dinucleotide phosphate - reduced + CO2, carbon dioxide + Pyruvate  (chloroplast)
   Genes: CFC21_034362 or CFC21_047887

2. ATP:pyruvate,phosphate phosphotransferase, EC 2.7.9.1
   Adenosine 5-triphosphate + Orthophosphate + Pyruvate → Diphosphate, Pyrophosphate + Adenosine 5-monophosphate + Phosphoenolpyruvate + H+, proton  (chloroplast)
   Genes: CFC21_002631 or CFC21_012257 or lcl_CM022211.1_prot_KAF6984658.1_3225 or lcl_CM022211.1_prot_KAF6984661.1_3228 or lcl_CM022212.1_prot_KAF6990135.1_3337 or lcl_CM022212.1_prot_KAF6990136.1_3338 or lcl_CM022213.1_prot_KAF6995816.1_3297

3. (S)-malate:NADP+ oxidoreductase, EC 1.1.1.82
   Nicotinamide adenine dinucleotide phosphate + Malate ⇌ Nicotinamide adenine dinucleotide phosphate - reduced + Oxaloacetate + H+, proton  (chloroplast)
   Genes: lcl_CM022222.1_prot_KAF7056236.1_4621 or lcl_CM022223.1_prot_KAF7062770.1_6630 or lcl_CM022229.1_prot_KAF7095897.1_3570 or lcl_CM022229.1_prot_KAF7095899.1_3568 or lcl_CM022231.1_prot_KAF7108897.1_3490

4. L-Aspartate:2-oxoglutarate aminotransferase, EC 2.6.1.1
   alpha-Ketoglutarate, 2-Oxoglutarate + Aspartate ⇌ Glutamate + Oxaloacetate  (chloroplast)
   Genes: CFC21_002805 or CFC21_007526 or CFC21_012451 or CFC21_051957 or CFC21_057865 or CFC21_085027 or CFC21_089805 or CFC21_099260 or lcl_CM022226.1_prot_KAF7081047.1_4488 or lcl_CM022226.1_prot_KAF7081048.1_4489 or lcl_CM022227.1_prot_KAF7086521.1_4946 or lcl_CM022229.1_prot_KAF7097443.1_5160

5. L-alanine:2-oxoglutarate aminotransferase, EC 2.6.1.2
   alpha-Ketoglutarate, 2-Oxoglutarate + L-Alanine ⇌ Pyruvate + Glutamate  (chloroplast)
   Genes: lcl_CM022214.1_prot_KAF7001254.1_3217 or lcl_CM022214.1_prot_KAF7001255.1_3215 or lcl_CM022214.1_prot_KAF7001256.1_3216 or lcl_CM022215.1_prot_KAF7008692.1_3477 or lcl_CM022215.1_prot_KAF7008693.1_3476 or lcl_CM022215.1_prot_KAF7008694.1_3478

6. phosphate:oxaloacetate carboxy-lyase (adding phosphate;phosphoenolpyruvate-forming), EC 4.1.1.31
   Orthophosphate + Oxaloacetate + H+, proton → H2O, water + CO2, carbon dioxide + Phosphoenolpyruvate  (chloroplast)
   Note: Imported from aragem model, gpr from Uniprot

7. D-Fructose-1,6-bisphosphate 1-phosphohydrolase, EC 3.1.3.11
   H2O, water + Fructose 1,6-bisphosphate → Orthophosphate + 2 H+, proton + D-Fructose 6-phosphate  (chloroplast)
   Genes: CFC21_051740 or CFC21_058093 or CFC21_062163 or lcl_CM022221.1_prot_KAF7049578.1_2754

8. D-glyceraldehyde-3-phosphate:NAD+ oxidoreductase (phosphorylating), EC 1.2.1.12, 1.2.1.59
   Nicotinamide adenine dinucleotide + Orthophosphate + Glyceraldehyde 3-phosphate ⇌ Nicotinamide adenine dinucleotide - reduced + H+, proton + 3-Phospho-D-glyceroyl phosphate  (chloroplast)
   Genes: lcl_CM022226.1_prot_KAF7078558.1_1911 or lcl_CM022227.1_prot_KAF7084048.1_2355 or lcl_CM022228.1_prot_KAF7089175.1_1774 or lcl_CM022229.1_prot_KAF7098146.1_5884 or lcl_CM022229.1_prot_KAF7098147.1_5883 or lcl_CM022229.1_prot_KAF7098148.1_5885 or lcl_CM022230.1_prot_KAF7104045.1_4944 or lcl_CM022231.1_prot_KAF7111095.1_5768 or lcl_CM022231.1_prot_KAF7111096.1_5769 or lcl_CM022231.1_prot_KAF7111097.1_5770

9. D-glyceraldehyde-3-phosphate:NADP+ oxidoreductase (phosphorylating), EC 1.2.1.13, 1.2.1.59
   Nicotinamide adenine dinucleotide phosphate - reduced + H+, proton + 3-Phospho-D-glyceroyl phosphate → Nicotinamide adenine dinucleotide phosphate + Orthophosphate + Glyceraldehyde 3-phosphate  (chloroplast)
   Genes: ((lcl_CM022214.1_prot_KAF7002305.1_4291 or lcl_CM022214.1_prot_KAF7002306.1_4292 or lcl_CM022215.1_prot_KAF7009492.1_4292 or lcl_CM022216.1_prot_KAF7016804.1_4144) and (lcl_CM022221.1_prot_KAF7050882.1_4088 or lcl_CM022223.1_prot_KAF7062127.1_5972)) or ((lcl_CM022221.1_prot_KAF7050882.1_4088 or lcl_CM022223.1_prot_KAF7062127.1_5972) and (lcl_CM022214.1_prot_KAF7002305.1_4291 or lcl_CM022214.1_prot_KAF7002306.1_4292 or lcl_CM022215.1_prot_KAF7009492.1_4292 or lcl_CM022216.1_prot_KAF7016804.1_4144))

10. D-glyceraldehyde-3-phosphate aldose-ketose-isomerase, EC 5.3.1.1
   Glyceraldehyde 3-phosphate ⇌ Dihydroxyacetone phosphate  (chloroplast)
   Genes: CFC21_067001 or CFC21_072824 or CFC21_078832 or lcl_CM022223.1_prot_KAF7060194.1_3962 or lcl_CM022224.1_prot_KAF7066900.1_4145 or lcl_CM022224.1_prot_KAF7066901.1_4146 or lcl_CM022225.1_prot_KAF7073911.1_4326

11. D-fructose-1,6-bisphosphate D-glyceraldehyde-3-phosphate-lyase (glycerone-phosphate-forming), EC 4.1.2.13
   Fructose 1,6-bisphosphate ⇌ 4 H+, proton + Dihydroxyacetone phosphate + Glyceraldehyde 3-phosphate  (chloroplast)
   Genes: CFC21_033444 or CFC21_039091 or CFC21_045402 or CFC21_052850 or CFC21_061039 or CFC21_064851 or CFC21_070657 or CFC21_076677 or lcl_CM022217.1_prot_KAF7020328.1_266 or lcl_CM022218.1_prot_KAF7027021.1_426 or lcl_CM022219.1_prot_KAF7034379.1_301 or lcl_CM022220.1_prot_KAF7043510.1_2654 or lcl_CM022222.1_prot_KAF7053040.1_1299 or lcl_CM022223.1_prot_KAF7057634.1_1340 or lcl_CM022224.1_prot_KAF7064309.1_1473 or lcl_CM022225.1_prot_KAF7071313.1_1642

12. D-Fructose 6-phosphate:D-glyceraldehyde-3-phosphate glycolaldehyde transferase, EC 2.2.1.1
   D-Fructose 6-phosphate + Glyceraldehyde 3-phosphate ⇌ 2 H+, proton + Xylulose 5-phosphate + Erythrose 4-phosphate  (chloroplast)
   Genes: CFC21_015108 or CFC21_015111 or CFC21_021391 or CFC21_027721 or CFC21_107034 or lcl_CM022220.1_prot_KAF7045923.1_5145 or lcl_CM022229.1_prot_KAF7093263.1_847 or lcl_CM022229.1_prot_KAF7093264.1_846 or lcl_CM022231.1_prot_KAF7106293.1_818

13. D-xylulose-5-phosphate:thiamin diphosphate glycolaldehydetransferase;, EC 2.2.1.1
   ThPP, Thiamine pyrophosphate + 2 H+, proton + Xylulose 5-phosphate ⇌ Glyceraldehyde 3-phosphate + alpha,beta-Dihydroxyethyl-TPP  (chloroplast)
   Genes: CFC21_015108 or CFC21_015111 or CFC21_021391 or CFC21_027721 or CFC21_107034 or lcl_CM022220.1_prot_KAF7045923.1_5145 or lcl_CM022229.1_prot_KAF7093263.1_847 or lcl_CM022229.1_prot_KAF7093264.1_846 or lcl_CM022231.1_prot_KAF7106293.1_818

14. D-sedoheptulose-7-phosphate:thiamin diphosphate glycolaldehydetransferase, EC 2.2.1.1
   ThPP, Thiamine pyrophosphate + 2 H+, proton + Sedoheptulose 7-phosphate ⇌ D-Ribose 5-phosphate + alpha,beta-Dihydroxyethyl-TPP  (chloroplast)
   Genes: CFC21_015108 or CFC21_015111 or CFC21_021391 or CFC21_027721 or CFC21_107034 or lcl_CM022220.1_prot_KAF7045923.1_5145 or lcl_CM022229.1_prot_KAF7093263.1_847 or lcl_CM022229.1_prot_KAF7093264.1_846 or lcl_CM022231.1_prot_KAF7106293.1_818

15. D-ribose-5-phosphate aldose-ketose-isomerase, EC 5.3.1.6
   D-Ribose 5-phosphate ⇌ Ribulose 5-phosphate  (chloroplast)
   Genes: CFC21_016663 or CFC21_029445 or CFC21_082006 or CFC21_086613 or CFC21_091303

16. Ru5P kinase, EC 2.7.1.19
   Adenosine 5-triphosphate + Ribulose 5-phosphate → Adenosine 5-diphosphate + H+, proton + Ribulose 1,5-bisphosphate  (chloroplast)
   Genes: CFC21_084074 or CFC21_088833 or lcl_CM022226.1_prot_KAF7079911.1_3318 or lcl_CM022227.1_prot_KAF7085396.1_3768

17. ATP:3-phospho-D-glycerate 1-phosphotransferase, EC 2.7.2.3
   Adenosine 5-triphosphate + 3-Phosphoglycerate ⇌ Adenosine 5-diphosphate + 3-Phospho-D-glyceroyl phosphate  (chloroplast)
   Genes: CFC21_003209 or CFC21_012888 or lcl_CM022211.1_prot_KAF6985326.1_3911 or lcl_CM022211.1_prot_KAF6985327.1_3912 or lcl_CM022212.1_prot_KAF6990830.1_4041 or lcl_CM022213.1_prot_KAF6996562.1_4053 or lcl_CM022213.1_prot_KAF6996563.1_4054 or lcl_CM022226.1_prot_KAF7078569.1_1923 or lcl_CM022227.1_prot_KAF7084073.1_2379 or lcl_CM022228.1_prot_KAF7089198.1_1798 or lcl_CM022228.1_prot_KAF7089199.1_1797

18. RuBisCO, EC 4.1.1.39
   H2O, water + CO2, carbon dioxide + Ribulose 1,5-bisphosphate → 2 H+, proton + 2 3-Phosphoglycerate + rubisco carboxylation/oxygenation constraint  (chloroplast)
   Genes: ((lcl_CM022225.1_prot_KAF7069867.1_120 or lcl_CM022225.1_prot_KAF7074983.1_5435 or rbcL_GeneID:803091_ribulose) and RBCS1A) or ((lcl_CM022225.1_prot_KAF7069867.1_120 or lcl_CM022225.1_prot_KAF7074983.1_5435 or rbcL_GeneID:803091_ribulose) and RBCS3B) or ((lcl_CM022225.1_prot_KAF7069867.1_120 or lcl_CM022225.1_prot_KAF7074983.1_5435 or rbcL_GeneID:803091_ribulose) and RBCS2B) or ((lcl_CM022225.1_prot_KAF7069867.1_120 or lcl_CM022225.1_prot_KAF7074983.1_5435 or rbcL_GeneID:803091_ribulose) and RBCS1B)

19. sedoheptulose 1,7-bisphosphate D-glyceraldehyde-3-phosphate-lyase, EC 4.1.2.13
   Sedoheptulose 1,7-bisphosphate ⇌ Dihydroxyacetone phosphate + Erythrose 4-phosphate  (chloroplast)
   Genes: CFC21_033444 or CFC21_039091 or CFC21_045402 or CFC21_052850 or CFC21_061039 or CFC21_064851 or CFC21_070657 or CFC21_076677 or lcl_CM022217.1_prot_KAF7020328.1_266 or lcl_CM022218.1_prot_KAF7027021.1_426 or lcl_CM022219.1_prot_KAF7034379.1_301 or lcl_CM022220.1_prot_KAF7043510.1_2654 or lcl_CM022222.1_prot_KAF7053040.1_1299 or lcl_CM022223.1_prot_KAF7057634.1_1340 or lcl_CM022224.1_prot_KAF7064309.1_1473 or lcl_CM022225.1_prot_KAF7071313.1_1642

20. Sedoheptulose 1,7-bisphosphate 1-phosphohydrolase, EC 3.1.3.11, 3.1.3.37
   H2O, water + Sedoheptulose 1,7-bisphosphate → Orthophosphate + Sedoheptulose 7-phosphate  (chloroplast)
   Genes: lcl_CM022218.1_prot_KAF7031627.1_5206 or lcl_CM022219.1_prot_KAF7038630.1_4693 or lcl_CM022219.1_prot_KAF7038631.1_4694

21. (S)-malate:NAD+ oxidoreductase (decarboxylating), EC 1.1.1.38, 1.1.1.39
   Nicotinamide adenine dinucleotide + Malate → Nicotinamide adenine dinucleotide - reduced + CO2, carbon dioxide + Pyruvate  (chloroplast)
   Note: Imported from aragem model, gpr from Uniprot